One subsystem of Lactobacillus pentosus DSM 20314 (Tjmoutinho/Lactobacillus), a genome-scale metabolic model of Lactiplantibacillus pentosus DSM 20314: 8 reactions and 13 genes.
The model file names no subsystems; reactions are grouped by the subsystem or pathway that their identifiers have in BiGG, VMH, KEGG or MetaCyc, so a group may be only a fragment of its pathway.

1. (S)-2-Methyl-3-oxopropanoyl-CoA:pyruvate carboxyltransferase, EC 2.1.3.1
   Pyruvate + D-methylmalonyl-CoA ⇌ Oxaloacetate + Propionyl-CoA  (cytosol)
   Genes: 1423791_._3_._peg_._2581 or 1423791_._3_._peg_._2691

2. Malonyl-CoA:pyruvate carboxytransferase, EC 2.1.3.1
   Pyruvate + Malonyl-CoA ⇌ Acetyl-CoA + Oxaloacetate  (cytosol)
   Genes: 1423791_._3_._peg_._2581 or 1423791_._3_._peg_._2691

3. propanoyl-CoA:formate C-propanoyltransferase, EC 2.3.1.-, 2.3.1.54
   CoA + 2-Oxobutyrate ⇌ Formate + Propionyl-CoA  (cytosol)
   Genes: 1423791_._3_._peg_._1332

4. propanoyl-CoA:phosphate propanoyltransferase, EC 2.3.1.-, 2.3.1.222, 2.3.1.8
   Phosphate + Propionyl-CoA ⇌ CoA + Propionyl phosphate  (cytosol)
   Genes: 1423791_._3_._peg_._2815

5. ATP:propanoate phosphotransferase, EC 2.7.2.1, 2.7.2.15
   ATP + Propionate ⇌ ADP + Propionyl phosphate  (cytosol)
   Genes: 1423791_._3_._peg_._1910 or 1423791_._3_._peg_._3225

6. 3-oxopropanoate:NADP+ oxidoreductase (CoA-malonylating), EC 1.2.1.-, 1.2.1.18, 1.2.1.75
   NADP + CoA + 3-Oxopropanoate ⇌ NADPH + H+ + Malonyl-CoA  (cytosol)
   Genes: 1423791_._3_._peg_._3595

7. Propane-1,3-diol:NAD+ 1-oxidoreductase, EC 1.1.1.1, 1.1.1.202
   NADH + H+ + Propanal ⇌ NAD + Optal  (cytosol)
   Genes: 1423791_._3_._peg_._559

8. 2-Hydroxybutyrate:NAD+ oxidoreductase, EC 1.1.1.27
   NAD + 2-Hydroxybutyrate ⇌ NADH + H+ + 2-Oxobutyrate  (cytosol)
   Genes: 1423791_._3_._peg_._109 or 1423791_._3_._peg_._1770 or 1423791_._3_._peg_._2015 or 1423791_._3_._peg_._3044 or 1423791_._3_._peg_._414

Subsystem: Propanoate metabolism